One subsystem of AGORA2 Bacteroides faecis MAJ27, a genome-scale metabolic model of Bacteroides faecis MAJ27, version 2.01: 449 reactions and 104 genes.

1. Demand for ATP, Cytosolic
   ATP + H2O => ADP + H+ + phosphate  (cytosol)

2. DNA replication
   => DNA replication  (cytosol)
   Genes: g.23927.CDS.4059 and g.23927.CDS.1459 and g.23927.CDS.3463 and g.23927.CDS.1777 and g.23927.CDS.4554 and g.23927.CDS.4205 and unknown genes and (g.23927.CDS.1972 or g.23927.CDS.3675 or g.23927.CDS.2031 or g.23927.CDS.2334 or g.23927.CDS.1844) and g.23927.CDS.148 and unknown genes and g.23927.CDS.3346 and g.23927.CDS.3267 and g.23927.CDS.126 and g.23927.CDS.3498 and g.23927.CDS.813 and unknown gene and g.23927.CDS.1437 and g.23927.CDS.3210 and g.23927.CDS.4400

3. Protein biosynthesis
   => Protein biosynthesis  (cytosol)
   Genes: g.23927.CDS.4552 and g.23927.CDS.95 and g.23927.CDS.1699 and g.23927.CDS.1045 and g.23927.CDS.598 and g.23927.CDS.450 and g.23927.CDS.351 and g.23927.CDS.3538 and g.23927.CDS.464 and unknown gene and g.23927.CDS.9 and g.23927.CDS.1888 and g.23927.CDS.843 and g.23927.CDS.114 and g.23927.CDS.4 and g.23927.CDS.1090 and g.23927.CDS.4826 and g.23927.CDS.701 and g.23927.CDS.190 and g.23927.CDS.73 and g.23927.CDS.786 and g.23927.CDS.3532 and g.23927.CDS.864 and g.23927.CDS.400 and g.23927.CDS.311 and g.23927.CDS.764 and g.23927.CDS.853 and g.23927.CDS.2413 and unknown gene and g.23927.CDS.581 and g.23927.CDS.1462 and g.23927.CDS.4428 and g.23927.CDS.728 and g.23927.CDS.380 and g.23927.CDS.367 and (g.23927.CDS.2672 or g.23927.CDS.1962 or g.23927.CDS.3357) and g.23927.CDS.1701 and g.23927.CDS.371 and g.23927.CDS.3748 and g.23927.CDS.4592 and unknown gene and g.23927.CDS.128 and g.23927.CDS.505 and g.23927.CDS.1076 and g.23927.CDS.3054 and g.23927.CDS.461 and g.23927.CDS.503 and g.23927.CDS.3848 and g.23927.CDS.1666 and unknown gene and g.23927.CDS.319 and g.23927.CDS.4518 and g.23927.CDS.1056 and g.23927.CDS.172 and g.23927.CDS.1597 and g.23927.CDS.1608 and g.23927.CDS.370 and g.23927.CDS.4033 and g.23927.CDS.87 and g.23927.CDS.1153 and unknown gene and g.23927.CDS.743 and g.23927.CDS.165 and g.23927.CDS.2679 and unknown gene and g.23927.CDS.3193 and g.23927.CDS.1604 and g.23927.CDS.1386 and g.23927.CDS.39 and g.23927.CDS.4145 and unknown gene and g.23927.CDS.299 and g.23927.CDS.4056 and g.23927.CDS.117 and unknown gene and g.23927.CDS.308 and g.23927.CDS.163

4. RNA transcription
   => RNA transcription  (cytosol)
   Genes: g.23927.CDS.160 and (g.23927.CDS.293 or g.23927.CDS.434) and unknown gene and g.23927.CDS.3586 and (g.23927.CDS.167 or g.23927.CDS.1655 or g.23927.CDS.2208) and g.23927.CDS.791 and g.23927.CDS.754 and g.23927.CDS.3645 and g.23927.CDS.557 and g.23927.CDS.4647 and g.23927.CDS.578 and unknown genes

Boundary reactions, cytosol, leaves the system: 4-Hydroxy-benzyl alcohol; 5-Methylthio-D-ribose; S-Adenosyl-4-methylthio-2-oxobutanoate; Biotin; 5-Deoxyadenosine; L-homocysteine; KDO(2)-lipid IV(A) with laurate; teichuronic acid (GlcA + GalNac, 45 repeating unit); [ThiS protein].

Boundary reactions, cytosol, both ways: 4,5-dihydroxy-2,3-pentanedione; Produced biomass; Sulfur; Thiocarboxy-[ThiS protein].

Boundary reactions, extracellular space, both ways: (S)-propane-1,2-diol; 1-hydroxy S-ibuprofen; 1-hydroxy S-ibuprofen-glucuronide; 1-OH-midazolam-glucuronide; 1-OH-midazolam; meso-2,6-Diaminoheptanedioate; 2-Demethylmenaquinone 8; 2-hydroxy-atorvastatin-acid / ortho-hydroxy-atorvastatin acid; 2-hydroxy-atorvastatin-acyl-glucuronide; 2-hydroxy-atorvastatin-lactone / ortho-hydroxy-atorvastatin lactone; 2-hydroxy-atorvastatin-lactone-glucuronide; 2-hydroxy-S-ibuprofen; 2-hydroxy S-ibuprofen-glucuronide; 2-Hydroxycarbamazepine; 2-Hydroxy Carbamazepine Glucuronide; 2-Hydroxymetronidazole; 2-Hydroxymetronidazole Glucuronide; 3-hydroxy S-ibuprofen; 3-hydroxy S-ibuprofen-glucuronide; 3-methoxy-acetaminophen; 3-Hydroxycarbamazepine; 3-Hydroxy Carbamazepine Glucuronide; 3-Hydroxydesloratadine; 3-Hydroxydesloratadine Glucuronide; 3-Hydroxy N-Desethylamiodarone (3-Hydroxy_MDEA) (M8); 3-Hydroxy N-Desethylamiodarone Glucuronide (3-Hydroxy_MDEA_Glc) (M15); 3-Hydroxymorphinan; 3-Hydroxymorphinan O-Glucuronide; 4-Aminobenzoate; 4-Dehydroxytempol; 4-Dehydroxytempol 1-O-Glucuronide; 4-OH-midazolam-glucuronide; 4-Hydroxydiclofenac; 4-Hydroxydiclofenac Glucuronide; 4-Hydroxybenzyl Ketoprofen; 4-Hydroxybenzyl Ketoprofen Glucuronide; 4-Hydroxy Levamisole (M1); 4-Hydroxy Levamisole Glucuronide; 4-Hydroxymethamphetamine; 4-Hydroxymethamphetamine Glucuronide; 4-Hydroxypropanolol; 4-Hydroxypropranolol Glucuronide; 4-Hydroxytriazolam; 4-Hydroxy Triazolam Glucuronide; 4-Hydroxyvoriconazole; 4-Hydroxyvoriconazole Glucuronide; 4-OH-midazolam; 5-Hydroxy-Sulfapyridine; 5-Hydroxy-Sulfapyridine-O-Glucuronide; 5-hydroxy-fluvastatin; 5-hydroxy-fluvastatin-glucuronide; 6-beta-OH-gliclazide; 6-beta-OH-gliclazide-glucuronide; 6-hydroxy-fluvastatin; 6-hydroxy-fluvastatin-glucuronide; 7-beta-OH-gliclazide; 7-beta-OH-gliclazide-glucuronide; 7-hydroxy-Efavirenz; 7-hydroxy-Efavirenz Glucuronide; 8,14-Dihydroxyefavirenz; 8,14-Dihydroxyefavirenz Glucuronide; 8-hydroxy-Efavirenz; 8-hydroxy-Efavirenz Glucuronide; N-Hydroxylated Phenacetin; N-Hydroxylated Phenacetin Glucuronide; R-6-Hydroxywarfarin; R-6-Hydroxywarfarin Glucuronate; R-7-Hydroxywarfarin; R-7-Hydroxy Warfarin Glucuronate; R-8-Hydroxywarfarin; R-8-Hydroxywarfarin Glucuronate; S-4-Hydroxywarfarin; S-4-Hydroxywarfarin Glucuronate; S-6-Hydroxywarfarin; S-6-Hydroxywarfarin Glucuronate; Acetate; Acetyl 4-Aminobenzoylglycine; Acetyl 4-Aminobenzoylglycine Glucuronide; acetaminophen/ paracetamol; Acetaminophen Glucuronide; Acetaminophen glucuronide; Adenosine; Adenosylcobalamin; 4-Hydroxyalprazolam; 4-Hydroxyalprazolam Glucuronide; Alpha-Hydroxyalprazolam; Alpha-Hydroxyalprazolam Glucuronide; Desmethylalfentanil (AM14); Desmethylalfentanil Glucuronide (AM14 Glucuronide); AM1c (cyclosporine); AM1c-glucuronide (cyclosporine); N-(4-Hydroxyphenyl)Propanamide (AM5); N-(4-Hydroxyphenyl)Propanamide Glucuronide (AM5 Glucuronide); Desmethylnoralfentanil (AM6); Desmethylnoralfentanil Glucuronide (AM6 Glucuronide); Amiodarone; Carboxylamiodarone (M12); Carboxylamiodarone Glucuronide (M19); Amiodarone Glucuronide (M16); 4-Aminobenzoylglycine; 4-Aminobenzoylglycine Glucuronide; Oxidation Product Of M3 M6; Amantadine M6 Glucuronide; L-arabinose; Arabinotriose; Arsenobetaine; atorvastatin-acid; atorvastatin-acyl-glucuronide / G2; atorvastatin-ether-glucuronide -G1; atorvastatin-lactone; atorvastatin-lactone-ether-glucuronide / G3; (Bis-(P-Hydroxyphenyl)-Pyridyl-2-Methane; Bis-(P-Hydroxy-Phenyl)-Pyridyl-2-Methane Glucuronide; BILR 355; BILR M10; BILR M12; BILR M14; BILR M15; BILR M16; BILR M7; Brivudine; Bosentan; Bosentan Glucuronide; (E)-5-(2-Bromovinyl)Uracil; benzoate; Benzoic Acid Glucuronide; calcium(2+); S-carboxy ibuprofen; S-carboxy ibuprofen glucuronide; Cob(I)alamin; Cob(II)alamin; Carbamazepine; Carbamazepine Glucuronide; Cadmium; CD6168; CD6168 Glucuronide; cellobiose; L-cysteinylglycine; Chloramphenicol; Chloramphenicol 3-Glucuronide; Chloride; Celecoxib; Carboxycelecoxib; Carboxycelecoxib Glucuronide; Celecoxib Glucuronide; Clopidogrel Carboxylic Acid; Clopidogrel Acyl-Beta-D-Glucuronide; Carbon dioxide; Co2+; chromate.

Boundary reactions, extracellular space, both ways: cerivastatin-M1; cerivastatin-M23; cytosine; crotonobetaine; Cu2+; cerivastatin-M1-glucuronide; cerivastatin-M23-glucuronide; Cytidine; Deaminated Amiodarone (M5); Deaminated Amiodarone Glucuronide (M14); 2-deoxyadenosine; Diclofenac; Diclofenac Acyl Glucuronide; Deoxycytidine; Di-N-Desethylamiodarone (DDEA); Di-N-Desethylamiodarone Glucuronide Conjugate (DDEA_Glc); Desmethylastemizole; Desmethylastemozole Glucuronide; Gemcitabine; 2,2-Difluorodeoxyuridine; Deoxyguanosine; Digoxin; Digoxin 16-Glucuronide; Deoxyinosine; Deleobuvir; Deleobuvir Glucuronide; 5-O-Desmethyl Donepezil; 6-O-Desmethyldonepezil; Donepezil Metabolite M11; Donepezil Metabolite M12; Donepezil Metabolite M13; Donepezil Metabolite M14; Donepezil Metabolite M9; Etravarine Dihydroxylated (M4, M5, M6); Etravarine Dihydroxylated Glucuronide; Dihydroxyvoriconazole; Dihydroxyvoriconazole Glucuronide; Deoxyuridine; Dextrorphan; Dextrorphan O-Glucuronide; Efavirenz; Efavirenz Glucuronide; Eltrombopag; Eltrombopag Glucuronide (M2); Eltrombopag M3 (Glucuronide Conjugate); Eltrombopag M4 (Glucuronide Conjugate); Estradiol c; Estriol c; Estrone cytosol; Ezetimibe; Ezetimibe Glucuronide; Fe2+; Fe3+; Formate; D-Fructose; Fumarate; fluvastatin; fluvstatin-glucuronide; des-isopropyl-dihydro-fluvastatin-tetranor; des-isopropyl-dihydro-fluvastatin-tetranor-glucuronide; D-Galactose; galactitol; D-Galacturonate; gamma-butyrobetaine; glycolaldehyde; glucuronide-conjugate of 3-methoxy-acetaminophen; D-glucose; D-glucuronate; Galantamine; Galantamine Glucuronide; glycine betaine; Gemfibrozil; Gemfibrozil 1-O-Beta-Glucuronide; Gemfibrozil M1 (4-Ring Hydroxylated Metabolite); Gemfibrozil M2 (Benzyl Alcohol Metabolite); Gemfibrozil M3 (Benzoic Acid Metabolite); M3 Glucuronide; M2 Glucuronide; M1 Glucuronide; Guanosine; glucuronide-thiomethyl-acetaminophen conjugate; Reduced glutathione; Guanine; proton; Hydrogen; Water; Hg2+; Hesperetin; Hesperetin 3,7-Diglucuronide; Hesperetin 3-O-Glucuronide (Aglycone Of Hesperidin); Hesperetin 3-O-Sulfate; Hesperetin 3-O-Glucuronide 7-Sulfate; Hesperetin 7-O-Glucuronide (Aglycone Of Hesperidin); Hesperetin 7-O-Sulfate; Hesperetin 7-O-Glucuronide 3-Sulfate; ibuprofen-S; ibuprofen acyl glucuronide; Indomethacin; Indomethacin Glucuronide; Indole; Inosine; Indinavir; Indanyl Glucuronide M1; Isobutyrate, 2-Methylpropanoate; Isocaproate; Isosorbide 5-Mononitrate; Isosorbide 5-Mononitrate 2-Beta-D-Glucuronide; Isovalerate, 3-Methylbutanoate; potassium; Ketoprofen (2-(3-Benzoylphenyl)Propionic Acid); Ketoprofen Glucuronide; D-lactate; L-lactate; Lactulose; Lactose; L-leucine; Losartan-E3174/ losartan-M6; Losartan; Losartan-N1-glucuronide; Losartan-M4 (glucuronide derivative); Losartan-N2-glucuronide / Losartan-M7; L-lysine; Maltose; D-Mannose; mannotriose (beta-1,4); Midazolam; Midazolam Glucuronide; Midazolam-Glucuronide; methanol; L-methionine; magnesium; Misonidazole; Misonidazole Glucuronide; Mn2+; Menaquinone 8; Morphine; Morphine 3-Glucuronide; Morphine 6-Glucuronide; Metronidazole; Metronidazole Beta-D-Glucuronide; Sodium; Nicotinamide; Ammonium; Nitrite; Nisoldipine (M5); Nisoldipine (M5) Glucuronide; Norverapamil; Norverapamil Glucuronide; O2; octadecanoate (n-C18:0).

Boundary reactions, extracellular space, both ways: O-Desmethylepigalantamine; O-Desmethylepigalantamine Glucuronide; O-Desmethylgalantamine; O-Desmethylgalantamine Glucuronide; Etravarine Monohydroxylated (M1, M2, M3); Etravarine Monohydroxylated Glucuronide (M7); P-Hydroxyphenobarbital; Phenobarbital O-Glucuronide; Lead; p-Cresol; L-phenylalanine; Protoheme; p-hydroxyphenylpropionic acid; 3-(3-Hydroxyphenyl)Propionate Glucuronide; Phenacetin Glucuronide; hydrogenphosphate; Pimelate; Propionate; Diphosphate; L-proline; Probenecid; Probenecid Acyl Beta-D-Glucuronide; Prontosil; Prontosil Glucuronide; Propranolol; Propranolol Glucuronide; Paroxetine Mi; Paroxetine Mii; Paroxetine Mii Glucuronide; Paroxetine Mi Glucuronide; Putrescine; pitavastatin; pitavastatin-glucuronide; pravastatin; pravastatin glucuronide; Pyridoxamine; Pyridoxal; Pyridoxine; Ubiquinone-8; R406; Lactam N-Glucuronide Of R406; R529; Glucuronide R529; R788 (Fostamatinib); Raffinose; Regorafenib; Repaglinide; Repaglinide Acyl-Beta-D-Glucuronide; Riboflavin; L-Rhamnose; SKF 104557 (N-Despropyl Ropinirole); SKF 104557 Carbamyl Glucuronide; SKF 96990; SKF 96990 Glucuronide; Hydroxy Ropinirole; SKF 89124 Glucuronide; rosuvastatin; rosuvastatin-glucuronide; Sb-611855 (Intermediate Of M3); Sb_Y (Intermediate Of M4); SCH 488128; SCH 57871; SCH 57871 Glucuronide; Nw 1689 (N-Dealkylated Safinamide); Nw 1689 Acyl Glucuronide; Sulfathiazole; Sulfathiazole Glucuronide; Siroheme; simvastatin-acyl-glucuronide; 2-Sulfamoylacetylphenol; 2-Sulfamoylacetylphenol Glucuronide; simvastatin dihydroxy acid form; SN-38; SN38 glucuronide; sulfate; Spermidine; Sulfinpyrazone; Sulfinpyrazone Glucuronide; Sulfinpyrazone Sulfone; Sulfinpyrazone Sulfone Glucuronide; Sorivudine; Sitagliptin; Sitagliptin M3 (Ether Glucuronide Conjugate Of A Hydroxylated Derivative); Sitagliptin M4 (N-Carbomyl Glucuronide Conjugate); Stachyose; Succinate; Sucrose; N-(2-Methyl-3-Chlorophenyl)-Anthranilic Acid; Troglitazone; Troglitazone Glucuronide; thiomethyl-sulphoxide-conjugate-acetaminophen; Thymidine; Tolfenamic Acid; Tolfenamic Acid 1A; Tolfenamic Acid 1B; Tolfenamic Acid 1X; Tolfenamic Acid 2; Tolfenamic Acid 2A; Tolfenamic Acid 3; Tolfenamic Acid 4; N-(2-Hydroxymethyl-3-Chlorophenyl)-Anthranilic Acid; N-(2-Hydroxymethyl-3-Chloro-4-Hydroxyphenyl)-Anthranilic Acid; N-(2-Formyl-3-Chlorophenyl) Anthranilic Acid; N-(2-Methyl-3- Chloro-4-Hydroxyphenyl)-Anthranilic Acid; Tolfenamic Acid M4A; N-(2-Methyl-3-Chloro-5-Hydroxyphenyl)-Anthranilic Acid; Tolfenamic Acid M5A; Tolfenamic Acid M5B; N-(2-Carboxy-3-Chlorophenyl)-Anthranilic Acid; N-(2-Methyl-3-Chloro-4-Metoxyphenyl)-Anthranilic Acid; Telmisartan; Telmisartan Glucuronide; thiomethyl-conjugate-acetaminophen; Tolcapone; Tolcapone N-Acetyl Amino Metabolite; Tolcapone N-Acetyl Amino Glucuronide; Tolcapone Amine Derivative; Tolcapone Amine Glucuronide; Tolcapone 3-Beta-D-Glucuronide; Tempol 1-O-Glucuronide And 4-O-Glucoside; Tempol 4-O-Glucoside; Tempol 4-O-Glucuronide; Tempol Hydroxylamine; thiomethyl-sulphoxide-acetaminophen-glucuronide; tetradecanoate (n-C14:0); uracil; Urea; Uridine; L-valine; Xanthine; aldehydo-D-xylose; Zinc.

Genes: g.23927.CDS.4059, g.23927.CDS.1459, g.23927.CDS.3463, g.23927.CDS.1777, g.23927.CDS.4554, g.23927.CDS.4205, g.23927.CDS.1972, g.23927.CDS.3675, g.23927.CDS.2031, g.23927.CDS.2334, g.23927.CDS.1844, g.23927.CDS.148, g.23927.CDS.3346, g.23927.CDS.3267, g.23927.CDS.126, g.23927.CDS.3498, g.23927.CDS.813, g.23927.CDS.1437, g.23927.CDS.3210, g.23927.CDS.4400, g.23927.CDS.4552, g.23927.CDS.95, g.23927.CDS.1699, g.23927.CDS.1045, g.23927.CDS.598, g.23927.CDS.450, g.23927.CDS.351, g.23927.CDS.3538, g.23927.CDS.464, g.23927.CDS.9, g.23927.CDS.1888, g.23927.CDS.843, g.23927.CDS.114, g.23927.CDS.4, g.23927.CDS.1090, g.23927.CDS.4826, g.23927.CDS.701, g.23927.CDS.190, g.23927.CDS.73, g.23927.CDS.786, g.23927.CDS.3532, g.23927.CDS.864, g.23927.CDS.400, g.23927.CDS.311, g.23927.CDS.764, g.23927.CDS.853, g.23927.CDS.2413, g.23927.CDS.581, g.23927.CDS.1462, g.23927.CDS.4428, g.23927.CDS.728, g.23927.CDS.380, g.23927.CDS.367, g.23927.CDS.2672, g.23927.CDS.1962, g.23927.CDS.3357, g.23927.CDS.1701, g.23927.CDS.371, g.23927.CDS.3748, g.23927.CDS.4592, g.23927.CDS.128, g.23927.CDS.505, g.23927.CDS.1076, g.23927.CDS.3054, g.23927.CDS.461, g.23927.CDS.503, g.23927.CDS.3848, g.23927.CDS.1666, g.23927.CDS.319, g.23927.CDS.4518, g.23927.CDS.1056, g.23927.CDS.172, g.23927.CDS.1597, g.23927.CDS.1608, g.23927.CDS.370, g.23927.CDS.4033, g.23927.CDS.87, g.23927.CDS.1153, g.23927.CDS.743, g.23927.CDS.165, g.23927.CDS.2679, g.23927.CDS.3193, g.23927.CDS.1604, g.23927.CDS.1386, g.23927.CDS.39, g.23927.CDS.4145, g.23927.CDS.299, g.23927.CDS.4056, g.23927.CDS.117, g.23927.CDS.308, g.23927.CDS.163, g.23927.CDS.160, g.23927.CDS.293, g.23927.CDS.434, g.23927.CDS.3586, g.23927.CDS.167, g.23927.CDS.1655, g.23927.CDS.2208, g.23927.CDS.791, g.23927.CDS.754, g.23927.CDS.3645, g.23927.CDS.557, g.23927.CDS.4647, g.23927.CDS.578

Subsystem: Exchange/demand reaction